Reactions with no subsystem in Yarrowia lipolytica (part 3 of 3)
Subsystem of v4.1.2 (Halion1/dFBA-Y.lipo), a genome-scale metabolic model of Yarrowia lipolytica. It holds 668 reactions and 183 genes.

reaction | equation | compartment | EC | gene rule | PMID
tryptophol transport | tryptophol [cytoplasm] ⇌ tryptophol [mitochondrion] | several | - | - | -
water diffusion | H2O [cytoplasm] ⇌ H2O [endoplasmic reticulum] | several | - | - | -
water diffusion | H2O [cytoplasm] ⇌ H2O [Golgi] | several | - | - | -
water diffusion | H2O [cytoplasm] ⇌ H2O [mitochondrion] | several | - | - | -
water diffusion | H2O [cytoplasm] ⇌ H2O [nucleus] | several | - | - | -
water diffusion | H2O [cytoplasm] ⇌ H2O [peroxisome] | several | - | - | -
water diffusion | H2O [cytoplasm] ⇌ H2O [vacuole] | several | - | - | -
xanthine transport | 9H-xanthine [extracellular] ⇌ 9H-xanthine [cytoplasm] | several | - | - | -
xanthine phosphoribosyltransferase | 9H-xanthine + PRPP → diphosphate + xanthosine-5-phosphate | cytoplasm | 2.4.2.- | YALI0E16753g | -
xanthosine transport | xanthosine [extracellular] → xanthosine [cytoplasm] | several | - | - | -
xylitol transport | xylitol [extracellular] ⇌ xylitol [cytoplasm] | several | - | - | -
coenzyme A transport | coenzyme A [cytoplasm] ⇌ coenzyme A [lipid particle] | several | - | - | 22672422
14-demethyllanosterol transport | 14-demethyllanosterol [extracellular] ⇌ 14-demethyllanosterol [cytoplasm] | several | - | - | -
ergosta-5,7,22,24(28)-tetraen-3beta-ol transport | ergosta-5,7,22,24(28)-tetraen-3beta-ol [extracellular] ⇌ ergosta-5,7,22,24(28)-tetraen-3beta-ol [cytoplasm] | several | - | - | -
ergosta-5,6,22,24,(28)-tetraen-3beta-ol transport | ergosta-5,7,22,24(28)-tetraen-3beta-ol [cytoplasm] ⇌ ergosta-5,7,22,24(28)-tetraen-3beta-ol [endoplasmic reticulum] | several | - | - | -
3-hydroxyacyl-thioester dehydratase (trans-but-2-enoyl-ACP) | 3-hydroxybutanoyl-ACP ⇌ H2O + trans-but-2-enoyl-ACP | mitochondrion | 4.2.1.- | YALI0A19096g | 15387819
3-hydroxyacyl-thioester dehydratase (trans-hex-2-enoyl-ACP) | 3-hydroxyhexanoyl-ACP ⇌ H2O + trans-hex-2-enoyl-ACP | mitochondrion | 4.2.1.- | YALI0A19096g | 15387819
3-hydroxyacyl-thioester dehydratase (trans-oct-2-enoyl-ACP) | 3-hydroxyoctanoyl-ACP ⇌ H2O + trans-oct-2-enoyl-ACP | mitochondrion | 4.2.1.- | YALI0A19096g | 15387819
octanoate (n-C8:0) transport | octanoate [extracellular] ⇌ octanoate [cytoplasm] | several | - | - | -
fatty acid transport | octanoate [cytoplasm] ⇌ octanoate [peroxisome] | several | - | - | -
decanoate (n-C10:0) transport | decanoate [extracellular] ⇌ decanoate [cytoplasm] | several | - | - | -
fatty acid transport | decanoate [cytoplasm] ⇌ decanoate [peroxisome] | several | - | - | -
laurate (n-C12:0) transport | laurate [extracellular] ⇌ laurate [cytoplasm] | several | - | - | -
fatty acid transport | laurate [cytoplasm] ⇌ laurate [peroxisome] | several | - | - | -
laurate transport, cytoplasm-ER membrane | laurate [cytoplasm] ⇌ laurate [endoplasmic reticulum membrane] | several | - | - | -
laurate transport, ER membrane-lipid particle | laurate [endoplasmic reticulum membrane] ⇌ laurate [lipid particle] | several | - | - | -
butyrate (n-C4:0) transport | butyrate [extracellular] ⇌ butyrate [cytoplasm] | several | - | - | -
butyrate (n-C4:0) transport, cytoplasm-peroxisome | butyrate [cytoplasm] ⇌ butyrate [peroxisome] | several | - | - | -
hexanoate (n-C6:0) transport | hexanoate [extracellular] ⇌ hexanoate [cytoplasm] | several | - | - | -
hexanoate (n-C6:0) transport, cytoplasm-peroxisome | hexanoate [cytoplasm] ⇌ hexanoate [peroxisome] | several | - | - | -
octadecenoate (n-C18:1) transport | oleate [extracellular] ⇌ oleate [cytoplasm] | several | - | - | -
octadecenoate (n-C18:1) transport, cytoplasm-peroxisome | oleate [cytoplasm] ⇌ oleate [peroxisome] | several | - | - | -
oleate transport, cytoplasm-ER membrane | oleate [cytoplasm] ⇌ oleate [endoplasmic reticulum membrane] | several | - | - | -
octadecenoate (n-C18:1) transport, cytoplasm-lipid particle | oleate [cytoplasm] ⇌ oleate [lipid particle] | several | - | - | -
oleate transport, cell envelope-cytoplasm | oleate [cell envelope] ⇌ oleate [cytoplasm] | several | - | - | -
fatty-acid--CoA ligase (behenate), ER membrane | coenzyme A + ATP + behenate ⇌ docosanoyl-CoA + AMP + diphosphate | endoplasmic reticulum membrane | - | YALI0E16016g | 22345606
docosanoyl-CoA transport, cytoplasm-ER membrane | docosanoyl-CoA [cytoplasm] ⇌ docosanoyl-CoA [endoplasmic reticulum membrane] | several | - | - | -
fatty-acid--CoA ligase (behenate), lipid particle | coenzyme A + ATP + behenate ⇌ diphosphate + AMP + docosanoyl-CoA | lipid particle | - | YALI0E16016g | 22345606
docosanoyl-CoA transport, lipid particle-cytoplasm | docosanoyl-CoA [lipid particle] ⇌ docosanoyl-CoA [cytoplasm] | several | - | - | -
docosanoyl-CoA transport, cell envelope-cytoplasm | docosanoyl-CoA [cell envelope] ⇌ docosanoyl-CoA [cytoplasm] | several | - | - | -
2-enoyl-CoA hydratase (3-hydroxydecanoyl-CoA) | H2O + trans-dec-2-enoyl-CoA → (R)-3-hydroxydecanoyl-CoA | peroxisome | 1.1.1.n12, 4.2.1.119 | YALI0E15378g | 12697341
3-hydroxyacyl-CoA dehydrogenase (3-oxodecanoyl-CoA) | NAD + (R)-3-hydroxydecanoyl-CoA → 3-oxodecanoyl-CoA + H+ + NADH | peroxisome | 1.1.1.n12, 4.2.1.119 | YALI0E15378g | 12697341
2-enoyl-CoA hydratase (3-hydroxydodecanoyl-CoA) | H2O + trans-dodec-2-enoyl-CoA → (R)-3-hydroxylauroyl-CoA | peroxisome | 1.1.1.n12, 4.2.1.119 | YALI0E15378g | 12697341
3-hydroxyacyl-CoA dehydrogenase (3-oxododecanoyl-CoA) | NAD + (R)-3-hydroxylauroyl-CoA → 3-oxolauroyl-CoA + H+ + NADH | peroxisome | 1.1.1.n12, 4.2.1.119 | YALI0E15378g | 12697341
2-enoyl-CoA hydratase (3-hydroxytetradecanoyl-CoA) | H2O + trans-tetradec-2-enoyl-CoA → (S)-3-hydroxytetradecanoyl-CoA | peroxisome | 1.1.1.n12, 4.2.1.119 | YALI0E15378g | 12697341
3-hydroxyacyl-CoA dehydrogenase (3-oxotetradecanoyl-CoA) | NAD + (S)-3-hydroxytetradecanoyl-CoA → 3-oxotetradecanoyl-CoA + H+ + NADH | peroxisome | 1.1.1.n12, 4.2.1.119 | YALI0E15378g | -
2-enoyl-CoA hydratase (3-hydroxyhexadecanoyl-CoA) | H2O + hexadec-2-enoyl-CoA → (S)-3-hydroxypalmitoyl-CoA | peroxisome | 1.1.1.n12, 4.2.1.119 | YALI0E15378g | 12697341
3-hydroxyacyl-CoA dehydrogenase (3-oxohexadecanoyl-CoA) | NAD + (S)-3-hydroxypalmitoyl-CoA → 3-oxopalmitoyl-CoA + H+ + NADH | peroxisome | 1.1.1.n12, 4.2.1.119 | YALI0E15378g | 12697341
2-enoyl-CoA hydratase (3-hydroxyoctadecanoyl-CoA) | H2O + trans-octadec-2-enoyl-CoA → 3-hydroxyoctadecanoyl-CoA | peroxisome | 1.1.1.n12, 4.2.1.119 | YALI0E15378g | 12697341
3-hydroxyacyl-CoA dehydrogenase (3-oxooctadecanoyl-CoA) | NAD + 3-hydroxyoctadecanoyl-CoA → 3-oxooctadecanoyl-CoA + H+ + NADH | peroxisome | 1.1.1.n12, 4.2.1.119 | YALI0E15378g | 12697341
2-enoyl-CoA hydratase (3-hydroxyhexacosanoyl-CoA) | H2O + trans-hexacos-2-enoyl-CoA → (S)-3-hydroxyhexacosanoyl-CoA | peroxisome | 1.1.1.n12, 4.2.1.119 | YALI0E15378g | 12697341
3-hydroxyacyl-CoA dehydrogenase (3-oxohexacosanoyl-CoA) | NAD + (S)-3-hydroxyhexacosanoyl-CoA → 3-oxohexacosanoyl-CoA + H+ + NADH | peroxisome | 1.1.1.n12, 4.2.1.119 | YALI0E15378g | 12697341
2-enoyl-CoA hydratase (3-hydroxybutanoyl-CoA) | H2O + trans-but-2-enoyl-CoA → (R)-3-hydroxybutanoyl-CoA | peroxisome | 1.1.1.n12, 4.2.1.119 | YALI0E15378g | 12697341
3-hydroxyacyl-CoA dehydrogenase (3-oxobutanoyl-CoA) | NAD + (R)-3-hydroxybutanoyl-CoA → H+ + acetoacetyl-CoA + NADH | peroxisome | 1.1.1.n12, 4.2.1.119 | YALI0E15378g | 12697341
2-enoyl-CoA hydratase (3-hydroxyhexanoyl-CoA) | H2O + trans-hex-2-enoyl-CoA → (R)-3-hydroxyhexanoyl-CoA | peroxisome | 1.1.1.n12, 4.2.1.119 | YALI0E15378g | 12697341
3-hydroxyacyl-CoA dehydrogenase (3-oxohexanoyl-CoA) | NAD + (R)-3-hydroxyhexanoyl-CoA → H+ + 3-oxohexanoyl-CoA + NADH | peroxisome | 1.1.1.n12, 4.2.1.119 | YALI0E15378g | 12697341
2-enoyl-CoA hydratase (3-hydroxyoctanoyl-CoA) | H2O + trans-oct-2-enoyl-CoA → (R)-3-hydroxyoctanoyl-CoA | peroxisome | 1.1.1.n12, 4.2.1.119 | YALI0E15378g | 12697341
3-hydroxyacyl-CoA dehydrogenase (3-oxooctanoyl-CoA) | NAD + (R)-3-hydroxyoctanoyl-CoA → H+ + 3-oxooctanoyl-CoA + NADH | peroxisome | 1.1.1.n12, 4.2.1.119 | YALI0E15378g | 12697341
2-enoyl-CoA hydratase (3-hydroxyicosanoyl-CoA) | H2O + trans-icos-2-enoyl-CoA → (R)-3-hydroxyicosanoyl-CoA | peroxisome | 1.1.1.n12, 4.2.1.119 | YALI0E15378g | 12697341
3-hydroxyacyl-CoA dehydrogenase (3-oxoicosanoyl-CoA) | NAD + (R)-3-hydroxyicosanoyl-CoA → H+ + 3-oxoicosanoyl-CoA + NADH | peroxisome | 1.1.1.n12, 4.2.1.119 | YALI0E15378g | 12697341
2-enoyl-CoA hydratase (3-hydroxydocosanoyl-CoA) | H2O + trans-docos-2-enoyl-CoA → (R)-3-hydroxydocosanoyl-CoA | peroxisome | 1.1.1.n12, 4.2.1.119 | YALI0E15378g | 12697341
3-hydroxyacyl-CoA dehydrogenase (3-oxodocosanoyl-CoA) | NAD + (R)-3-hydroxydocosanoyl-CoA → H+ + 3-oxodocosanoyl-CoA + NADH | peroxisome | 1.1.1.n12, 4.2.1.119 | YALI0E15378g | 12697341
2-enoyl-CoA hydratase (3-hydroxytetracosanoyl-CoA) | H2O + trans-tetracos-2-enoyl-CoA → (R)-3-hydroxytetracosanoyl-CoA | peroxisome | 1.1.1.n12, 4.2.1.119 | YALI0E15378g | 12697341
3-hydroxyacyl-CoA dehydrogenase (3-oxotetracosanoyl-CoA) | NAD + (R)-3-hydroxytetracosanoyl-CoA → H+ + 3-oxotetracosanoyl-CoA + NADH | peroxisome | 1.1.1.n12, 4.2.1.119 | YALI0E15378g | 12697341
2-enoyl-CoA hydratase (3-hydroxy-cis-hexadec-9-enoyl-CoA) | H2O + trans-2,cis-9-hexadecadienoyl-CoA → (R)-3-hydroxy-cis-hexadec-9-enoyl-CoA | peroxisome | 1.1.1.n12, 4.2.1.119 | YALI0E15378g | 12697341
3-hydroxyacyl-CoA dehydrogenase (3-oxo-cis-hexadec-9-enoyl-CoA) | NAD + (R)-3-hydroxy-cis-hexadec-9-enoyl-CoA → H+ + 3-oxo-cis-hexadec-9-enoyl-CoA + NADH | peroxisome | 1.1.1.n12, 4.2.1.119 | YALI0E15378g | 12697341
2-enoyl-CoA hydratase (3-hydroxy-cis-tetradec-7-enoyl-CoA) | H2O + trans-2,cis-7-tetradecadienoyl-CoA → (R)-3-hydroxy-cis-tetradec-7-enoyl-CoA | peroxisome | 1.1.1.n12, 4.2.1.119 | YALI0E15378g | 12697341
3-hydroxyacyl-CoA dehydrogenase (3-oxo-cis-tetradec-7-enoyl-CoA) | NAD + (R)-3-hydroxy-cis-tetradec-7-enoyl-CoA → H+ + 3-oxo-cis-tetradec-7-enoyl-CoA + NADH | peroxisome | 1.1.1.n12, 4.2.1.119 | YALI0E15378g | 12697341
2-enoyl-CoA hydratase (3-hydroxy-cis-dodec-5-enoyl-CoA) | H2O + trans-2,cis-5-dodecadienoyl-CoA → (R)-3-hydroxy-cis-dodec-5-enoyl-CoA | peroxisome | 1.1.1.n12, 4.2.1.119 | YALI0E15378g | 12697341
3-hydroxyacyl-CoA dehydrogenase (3-oxo-cis-dodec-5-enoyl-CoA) | NAD + (R)-3-hydroxy-cis-dodec-5-enoyl-CoA → H+ + 3-oxo-cis-dodec-5-enoyl-CoA + NADH | peroxisome | 1.1.1.n12, 4.2.1.119 | YALI0E15378g | 12697341
2-enoyl-CoA hydratase (3-hydroxy-cis-octadec-9-enoyl-CoA) | H2O + trans-2,cis-9-octadecadienoyl-CoA → (R)-3-hydroxy-cis-octadec-9-enoyl-CoA | peroxisome | 1.1.1.n12, 4.2.1.119 | YALI0E15378g | 12697341
3-hydroxyacyl-CoA dehydrogenase (3-oxo-cis-octadec-9-enoyl-CoA) | NAD + (R)-3-hydroxy-cis-octadec-9-enoyl-CoA → H+ + 3-oxo-cis-octadec-9-enoyl-CoA + NADH | peroxisome | 1.1.1.n12, 4.2.1.119 | YALI0E15378g | 12697341
2-enoyl-CoA hydratase (3-hydroxy-cis-hexadec-7-enoyl-CoA) | H2O + trans-2,cis-7-hexadecadienoyl-CoA → (R)-3-hydroxy-cis-hexadec-7-enoyl-CoA | peroxisome | 1.1.1.n12, 4.2.1.119 | YALI0E15378g | 12697341
3-hydroxyacyl-CoA dehydrogenase (3-oxo-cis-hexadec-7-enoyl-CoA) | NAD + (R)-3-hydroxy-cis-hexadec-7-enoyl-CoA → H+ + 3-oxo-cis-hexadec-7-enoyl-CoA + NADH | peroxisome | 1.1.1.n12, 4.2.1.119 | YALI0E15378g | 12697341
2-enoyl-CoA hydratase (3-hydroxy-cis-tetradec-5-enoyl-CoA) | H2O + trans-2,cis-5-tetradecadienoyl-CoA → (R)-3-hydroxy-cis-tetradec-5-enoyl-CoA | peroxisome | 1.1.1.n12, 4.2.1.119 | YALI0E15378g | 12697341
3-hydroxyacyl-CoA dehydrogenase (3-oxo-cis-tetradec-5-enoyl-CoA) | NAD + (R)-3-hydroxy-cis-tetradec-5-enoyl-CoA → H+ + 3-oxo-cis-tetradec-5-enoyl-CoA + NADH | peroxisome | 1.1.1.n12, 4.2.1.119 | YALI0E15378g | 12697341
malonyl-CoA transport, cytoplasm-ER membrane | malonyl-CoA [cytoplasm] ⇌ malonyl-CoA [endoplasmic reticulum membrane] | several | - | - | -
lauroyl-CoA transport, cytoplasm-ER membrane | lauroyl-CoA [cytoplasm] ⇌ lauroyl-CoA [endoplasmic reticulum membrane] | several | - | - | -
myristoyl-CoA transport, cytoplasm-ER membrane | myristoyl-CoA [cytoplasm] ⇌ myristoyl-CoA [endoplasmic reticulum membrane] | several | - | - | -
palmitoyl-CoA transport, cytoplasm-ER membrane | palmitoyl-CoA [cytoplasm] ⇌ palmitoyl-CoA [endoplasmic reticulum membrane] | several | - | - | -
palmitoleoyl-CoA transport, cytoplasm-ER membrane | palmitoleoyl-CoA [cytoplasm] ⇌ palmitoleoyl-CoA [endoplasmic reticulum membrane] | several | - | - | -
stearoyl-CoA transport, cytoplasm-ER membrane | stearoyl-CoA [cytoplasm] ⇌ stearoyl-CoA [endoplasmic reticulum membrane] | several | - | - | -
oleoyl-CoA transport, cytoplasm-ER membrane | oleoyl-CoA [cytoplasm] ⇌ oleoyl-CoA [endoplasmic reticulum membrane] | several | - | - | -
H+ transport, cytoplasm-ER membrane | H+ [cytoplasm] ⇌ H+ [endoplasmic reticulum membrane] | several | - | - | -
H2O transport, cytoplasm-ER membrane | H2O [cytoplasm] ⇌ H2O [endoplasmic reticulum membrane] | several | - | - | -
CO2 transport, cytoplasm-ER membrane | carbon dioxide [cytoplasm] ⇌ carbon dioxide [endoplasmic reticulum membrane] | several | - | - | -
coenzyme A transport, cytoplasm-ER membrane | coenzyme A [cytoplasm] ⇌ coenzyme A [endoplasmic reticulum membrane] | several | - | - | -
NADPH transport, cytoplasm-ER membrane | NADPH [cytoplasm] ⇌ NADPH [endoplasmic reticulum membrane] | several | - | - | -
NADP(+) transport, cytoplasm-ER membrane | NADP(+) [cytoplasm] ⇌ NADP(+) [endoplasmic reticulum membrane] | several | - | - | -
O2 transport, cytoplasm-ER membrane | oxygen [cytoplasm] ⇌ oxygen [endoplasmic reticulum membrane] | several | - | - | -
NADH transport, cytoplasm-ER membrane | NADH [cytoplasm] ⇌ NADH [endoplasmic reticulum membrane] | several | - | - | -
NAD transport, cytoplasm-ER membrane | NAD [cytoplasm] ⇌ NAD [endoplasmic reticulum membrane] | several | - | - | -
glycerol 3-phosphate transport, cytoplasm-ER membrane | glycerol 3-phosphate [cytoplasm] ⇌ glycerol 3-phosphate [endoplasmic reticulum membrane] | several | - | - | -
diphosphate transport, cytoplasm-ER membrane | diphosphate [cytoplasm] ⇌ diphosphate [endoplasmic reticulum membrane] | several | - | - | -
phosphate transport, cytoplasm-ER membrane | phosphate [cytoplasm] ⇌ phosphate [endoplasmic reticulum membrane] | several | - | - | -
CTP transport, cytoplasm-ER membrane | CTP [cytoplasm] ⇌ CTP [endoplasmic reticulum membrane] | several | - | - | -
CMP transport, cytoplasm-ER membrane | CMP [cytoplasm] ⇌ CMP [endoplasmic reticulum membrane] | several | - | - | -
CDP-ethanolamine transport, cytoplasm-ER membrane | CDP-ethanolamine [cytoplasm] ⇌ CDP-ethanolamine [endoplasmic reticulum membrane] | several | - | - | -
CDP-choline transport, cytoplasm-ER membrane | CDP-choline [cytoplasm] ⇌ CDP-choline [endoplasmic reticulum membrane] | several | - | - | -
ATP transport, cytoplasm-ER membrane | ATP [cytoplasm] ⇌ ATP [endoplasmic reticulum membrane] | several | - | - | -
AMP transport, cytoplasm-ER membrane | AMP [cytoplasm] ⇌ AMP [endoplasmic reticulum membrane] | several | - | - | -
lauroyl-CoA transport, cytoplasm-lipid particle | lauroyl-CoA [cytoplasm] ⇌ lauroyl-CoA [lipid particle] | several | - | - | -
myristoyl-CoA transport, cytoplasm-lipid particle | myristoyl-CoA [cytoplasm] ⇌ myristoyl-CoA [lipid particle] | several | - | - | -
palmitoyl-CoA transport, cytoplasm-lipid particle | palmitoyl-CoA [cytoplasm] ⇌ palmitoyl-CoA [lipid particle] | several | - | - | -
palmitoleoyl-CoA transport, cytoplasm-lipid particle | palmitoleoyl-CoA [cytoplasm] ⇌ palmitoleoyl-CoA [lipid particle] | several | - | - | -
stearoyl-CoA transport, cytoplasm-lipid particle | stearoyl-CoA [cytoplasm] ⇌ stearoyl-CoA [lipid particle] | several | - | - | -
oleoyl-CoA transport, cytoplasm-lipid particle | oleoyl-CoA [cytoplasm] ⇌ oleoyl-CoA [lipid particle] | several | - | - | -
glycerol 3-phosphate transport, cytoplasm-lipid particle | glycerol 3-phosphate [cytoplasm] ⇌ glycerol 3-phosphate [lipid particle] | several | - | - | -
NADPH transport, cytoplasm-lipid particle | NADPH [cytoplasm] ⇌ NADPH [lipid particle] | several | - | - | -
NADP(+) transport, cytoplasm-lipid particle | NADP(+) [cytoplasm] ⇌ NADP(+) [lipid particle] | several | - | - | -
ATP transport, cytoplasm-lipid particle | ATP [cytoplasm] ⇌ ATP [lipid particle] | several | - | - | -
AMP transport, cytoplasm-lipid particle | AMP [cytoplasm] ⇌ AMP [lipid particle] | several | - | - | -
diphosphate transport, cytoplasm-lipid particle | diphosphate [cytoplasm] ⇌ diphosphate [lipid particle] | several | - | - | -
H2O transport, cytoplasm-lipid particle | H2O [cytoplasm] ⇌ H2O [lipid particle] | several | - | - | -
glycerol transport, lipid particle-cytoplasm | glycerol [lipid particle] ⇌ glycerol [cytoplasm] | several | - | - | -
glycerol transport via channel | glycerol [cytoplasm] → glycerol [extracellular] | several | - | YALI0E05665g or YALI0F00462g | -
glycerol transport | glycerol [extracellular] + H+ [extracellular] → glycerol [cytoplasm] + H+ [cytoplasm] | several | - | YALI0E30283g | 15703210, 21623372
glycerol transport, mm - cy | glycerol [mitochondrial membrane] ⇌ glycerol [cytoplasm] | several | - | - | -
ATP transport, cytoplasm-cell envelope | ATP [cytoplasm] ⇌ ATP [cell envelope] | several | - | - | -
ADP transport, cytoplasm-cell envelope | ADP [cytoplasm] ⇌ ADP [cell envelope] | several | - | - | -
H+ transport, cytoplasm-cell envelope | H+ [cytoplasm] ⇌ H+ [cell envelope] | several | - | - | -
H2O transport, cytoplasm-cell envelope | H2O [cytoplasm] ⇌ H2O [cell envelope] | several | - | - | -
phosphate transport, cytoplasm-cell envelope | phosphate [cytoplasm] ⇌ phosphate [cell envelope] | several | - | - | -
icosanoyl-CoA transport, cell envelope-cytoplasm | icosanoyl-CoA [cell envelope] ⇌ icosanoyl-CoA [cytoplasm] | several | - | - | -
icosanoyl-CoA transport, cytoplasm-ER membrane | icosanoyl-CoA [cytoplasm] ⇌ icosanoyl-CoA [endoplasmic reticulum membrane] | several | - | - | -
tetracosanoyl-CoA transport, cell envelope-cytoplasm | tetracosanoyl-CoA [cell envelope] ⇌ tetracosanoyl-CoA [cytoplasm] | several | - | - | -
tetracosanoyl-CoA transport | tetracosanoyl-CoA [cytoplasm] ⇌ tetracosanoyl-CoA [endoplasmic reticulum] | several | - | - | -
tetracosanoyl-CoA transport, cytoplasm-ER membrane | tetracosanoyl-CoA [cytoplasm] ⇌ tetracosanoyl-CoA [endoplasmic reticulum membrane] | several | - | - | -
fatty-acid--CoA ligase (lignoceric acid), ER membrane | coenzyme A + ATP + lignoceric acid ⇌ tetracosanoyl-CoA + AMP + diphosphate | endoplasmic reticulum membrane | - | YALI0E16016g | 22345606
tetracosanoyl-CoA transport, lipid particle-cytoplasm | tetracosanoyl-CoA [lipid particle] ⇌ tetracosanoyl-CoA [cytoplasm] | several | - | - | -
hexacosanoyl-CoA transport, cell envelope-cytoplasm | hexacosanoyl-CoA [cell envelope] ⇌ hexacosanoyl-CoA [cytoplasm] | several | - | - | -
hexacosanoyl-CoA transport | hexacosanoyl-CoA [cytoplasm] ⇌ hexacosanoyl-CoA [endoplasmic reticulum] | several | - | - | -
hexacosanoyl-CoA transport, cytoplasm-ER membrane | hexacosanoyl-CoA [cytoplasm] ⇌ hexacosanoyl-CoA [endoplasmic reticulum membrane] | several | - | - | -
fatty-acid--CoA ligase (cerotic acid), ER membrane | coenzyme A + ATP + cerotic acid ⇌ hexacosanoyl-CoA + AMP + diphosphate | endoplasmic reticulum membrane | - | YALI0E16016g | 22345606
hexacosanoyl-CoA transport, lipid particle-cytoplasm | hexacosanoyl-CoA [lipid particle] ⇌ hexacosanoyl-CoA [cytoplasm] | several | - | - | -
H2O transport, cytoplasm-vacuolar membrane | H2O [cytoplasm] ⇌ H2O [vacuolar membrane] | several | - | - | -
phosphate transport, cytoplasm-vacuolar membrane | phosphate [cytoplasm] ⇌ phosphate [vacuolar membrane] | several | - | - | -
H+ transport, cytoplasm-vacuolar membrane | H+ [cytoplasm] ⇌ H+ [vacuolar membrane] | several | - | - | -
ATP transport, cytoplasm-vacuolar membrane | ATP [cytoplasm] ⇌ ATP [vacuolar membrane] | several | - | - | -
ADP transport, cytoplasm-vacuolar membrane | ADP [cytoplasm] ⇌ ADP [vacuolar membrane] | several | - | - | -
carbon dioxide transport, cytoplasm-vacuolar membrane | carbon dioxide [cytoplasm] ⇌ carbon dioxide [vacuolar membrane] | several | - | - | -
H2O transport, cytoplasm-Golgi membrane | H2O [cytoplasm] ⇌ H2O [Golgi membrane] | several | - | - | -
phosphate transport, cytoplasm-Golgi membrane | phosphate [cytoplasm] ⇌ phosphate [Golgi membrane] | several | - | - | -
H+ transport, cytoplasm-Golgi membrane | H+ [cytoplasm] ⇌ H+ [Golgi membrane] | several | - | - | -
carbon dioxide transport, cytoplasm-Golgi membrane | carbon dioxide [cytoplasm] ⇌ carbon dioxide [Golgi membrane] | several | - | - | -
ATP transport, cytoplasm-Golgi membrane | ATP [cytoplasm] ⇌ ATP [Golgi membrane] | several | - | - | -
ADP transport, cytoplasm-Golgi membrane | ADP [cytoplasm] ⇌ ADP [Golgi membrane] | several | - | - | -
H2O transport, cytoplasm-mitochondrial membrane | H2O [cytoplasm] ⇌ H2O [mitochondrial membrane] | several | - | - | -
carbon dioxide transport, cytoplasm-mitochondrial membrane | carbon dioxide [cytoplasm] ⇌ carbon dioxide [mitochondrial membrane] | several | - | - | -
palmitoleoyl-CoA transport, cytoplasm-mitochondrial membrane | palmitoleoyl-CoA [cytoplasm] ⇌ palmitoleoyl-CoA [mitochondrial membrane] | several | - | - | -
oleoyl-CoA transport, cytoplasm-mitochondrial membrane | oleoyl-CoA [cytoplasm] ⇌ oleoyl-CoA [mitochondrial membrane] | several | - | - | -
coenzyme A transport, mitochondrial membrane-cytoplasm | coenzyme A [mitochondrial membrane] ⇌ coenzyme A [cytoplasm] | several | - | - | -
ergosteryl palmitoleate transport, ER membrane-lipid particle | ergosteryl palmitoleate [endoplasmic reticulum membrane] ⇌ ergosteryl palmitoleate [lipid particle] | several | - | - | -
ergosteryl oleate transport, ER membrane-lipid particle | ergosteryl oleate [endoplasmic reticulum membrane] ⇌ ergosteryl oleate [lipid particle] | several | - | - | -
episteryl palmitoleate transport, ER membrane-lipid particle | episteryl palmitoleate [endoplasmic reticulum membrane] ⇌ episteryl palmitoleate [lipid particle] | several | - | - | -
episteryl ester hydrolase (16:1), lipid particle | H2O + episteryl palmitoleate → H+ + palmitoleate + episterol | lipid particle | 3.1.1.13 | YALI0E00528g or YALI0E32035g | 16835446
episteryl oleate transport, ER membrane-lipid particle | episteryl oleate [endoplasmic reticulum membrane] ⇌ episteryl oleate [lipid particle] | several | - | - | -
episteryl ester hydrolase (18:1), lipid particle | H2O + episteryl oleate → H+ + oleate + episterol | lipid particle | 3.1.1.13 | YALI0E00528g or YALI0E32035g | 16835446
fecosteryl palmitoleate transport, ER membrane-lipid particle | fecosteryl palmitoleate [endoplasmic reticulum membrane] ⇌ fecosteryl palmitoleate [lipid particle] | several | - | - | -
fecosteryl ester hydrolase (16:1), lipid particle | H2O + fecosteryl palmitoleate → fecosterol + H+ + palmitoleate | lipid particle | 3.1.1.13 | YALI0E00528g or YALI0E32035g | 16835446
fecosteryl oleate transport, ER membrane-lipid particle | fecosteryl oleate [endoplasmic reticulum membrane] ⇌ fecosteryl oleate [lipid particle] | several | - | - | -
fecosteryl ester hydrolase (18:1), lipid particle | H2O + fecosteryl oleate → fecosterol + H+ + oleate | lipid particle | 3.1.1.13 | YALI0E00528g or YALI0E32035g | 16835446
lanosteryl palmitoleate transport, ER membrane-lipid particle | lanosteryl palmitoleate [endoplasmic reticulum membrane] ⇌ lanosteryl palmitoleate [lipid particle] | several | - | - | -
lanosteryl ester hydrolase (16:1), lipid particle | H2O + lanosteryl palmitoleate → H+ + palmitoleate + lanosterol | lipid particle | 3.1.1.13 | YALI0E00528g or YALI0E32035g | 16835446
lanosteryl oleate transport, ER membrane-lipid particle | lanosteryl oleate [endoplasmic reticulum membrane] ⇌ lanosteryl oleate [lipid particle] | several | - | - | -
lanosteryl ester hydrolase (18:1), lipid particle | H2O + lanosteryl oleate → H+ + oleate + lanosterol | lipid particle | 3.1.1.13 | YALI0E00528g or YALI0E32035g | 16835446
zymosteryl palmitoleate transport, ER membrane-lipid particle | zymosteryl palmitoleate [endoplasmic reticulum membrane] ⇌ zymosteryl palmitoleate [lipid particle] | several | - | - | -
zymosteryl ester hydrolase (16:1), lipid particle | H2O + zymosteryl palmitoleate → H+ + zymosterol + palmitoleate | lipid particle | 3.1.1.13 | YALI0E00528g or YALI0E32035g | 16835446
zymosterol transport, ER membrane-lipid particle | zymosterol [endoplasmic reticulum membrane] ⇌ zymosterol [lipid particle] | several | - | - | -
zymosteryl oleate transport, ER membrane-lipid particle | zymosteryl oleate [endoplasmic reticulum membrane] ⇌ zymosteryl oleate [lipid particle] | several | - | - | -
zymosteryl ester hydrolase (18:1), lipid particle | H2O + zymosteryl oleate → H+ + zymosterol + oleate | lipid particle | 3.1.1.13 | YALI0E00528g or YALI0E32035g | 16835446
lignoceric acid transport, cell envelope-ER membrane | lignoceric acid [cell envelope] ⇌ lignoceric acid [endoplasmic reticulum membrane] | several | - | - | -
lignoceric acid transport, ER membrane-lipid particle | lignoceric acid [endoplasmic reticulum membrane] ⇌ lignoceric acid [lipid particle] | several | - | - | -
fatty-acid--CoA ligase (lignoceric acid), lipid particle | coenzyme A + ATP + lignoceric acid ⇌ diphosphate + AMP + tetracosanoyl-CoA | lipid particle | - | YALI0E16016g | 22345606
lignoceric acid transport, ER membrane-ER | lignoceric acid [endoplasmic reticulum membrane] ⇌ lignoceric acid [endoplasmic reticulum] | several | - | - | -
cerotic acid transport, cell envelope-ER membrane | cerotic acid [cell envelope] ⇌ cerotic acid [endoplasmic reticulum membrane] | several | - | - | -
cerotic acid transport, ER membrane-lipid particle | cerotic acid [endoplasmic reticulum membrane] ⇌ cerotic acid [lipid particle] | several | - | - | -
fatty-acid--CoA ligase (cerotic acid), lipid particle | coenzyme A + ATP + cerotic acid ⇌ diphosphate + AMP + hexacosanoyl-CoA | lipid particle | - | YALI0E16016g | 22345606
cerotic acid transport, ER membrane-ER | cerotic acid [endoplasmic reticulum membrane] ⇌ cerotic acid [endoplasmic reticulum] | several | - | - | -
zymosteryl palmitoleate transport, ER membrane-cell envelope | zymosteryl palmitoleate [endoplasmic reticulum membrane] ⇌ zymosteryl palmitoleate [cell envelope] | several | - | - | -
zymosteryl ester hydrolase (16:1), cell envelope | H2O + zymosteryl palmitoleate → H+ + zymosterol + palmitoleate | cell envelope | 3.1.1.13 | YALI0E00528g or YALI0E32035g | 15632184
zymosterol transport | zymosterol [cell envelope] ⇌ zymosterol [cytoplasm] | several | - | - | -
zymosterol transport, cytoplasm-ER membrane | zymosterol [cytoplasm] ⇌ zymosterol [endoplasmic reticulum membrane] | several | - | - | -
zymosteryl oleate transport, ER membrane-cell envelope | zymosteryl oleate [endoplasmic reticulum membrane] ⇌ zymosteryl oleate [cell envelope] | several | - | - | -
zymosteryl ester hydrolase (18:1), cell envelope | H2O + zymosteryl oleate → H+ + zymosterol + oleate | cell envelope | 3.1.1.13 | YALI0E00528g or YALI0E32035g | 15632184
phosphate transport, ER-ER membrane | phosphate [endoplasmic reticulum] → phosphate [endoplasmic reticulum membrane] | several | - | - | -
H+ transport, mitochondrion-mitochondrial membrane | H+ [mitochondrion] ⇌ H+ [mitochondrial membrane] | several | - | - | -
CMP transport, mitochondrion-mitochondrial membrane | CMP [mitochondrion] ⇌ CMP [mitochondrial membrane] | several | - | - | -
phosphate transport, mitochondrion-mitochondrial membrane | phosphate [mitochondrion] ⇌ phosphate [mitochondrial membrane] | several | - | - | -
diphosphate transport, mitochondrion-mitochondrial membrane | diphosphate [mitochondrion] ⇌ diphosphate [mitochondrial membrane] | several | - | - | -
phosphatidyl-L-serine transport, ER membrane-cytoplasm | phosphatidyl-L-serine [endoplasmic reticulum membrane] ⇌ phosphatidyl-L-serine [cytoplasm] | several | - | - | -
phosphatidylcholine transport, ER membrane-cytoplasm | phosphatidylcholine [endoplasmic reticulum membrane] ⇌ phosphatidylcholine [cytoplasm] | several | - | - | -
phosphatidylethanolamine transport, ER membrane-cytoplasm | phosphatidylethanolamine [endoplasmic reticulum membrane] ⇌ phosphatidylethanolamine [cytoplasm] | several | - | - | -
triglyceride transport, ER membrane-cytoplasm | triglyceride [endoplasmic reticulum membrane] ⇌ triglyceride [cytoplasm] | several | - | - | -
lysoPI acyltransferase, ER membrane | acyl-CoA + sn-2-acyl-1-lysophosphatidylinositol ⇌ coenzyme A + 1-phosphatidyl-1D-myo-inositol | endoplasmic reticulum membrane | 2.3.-.- | YALI0F02937g | 22345606
lysoPC acyltransferase, mitochondrial membrane | 1-acylglycerophosphocholine + acyl-CoA → coenzyme A + phosphatidylcholine | mitochondrial membrane | - | - | -
PI 3,5-P2 phosphatase | H2O + 1-phosphatidyl-1D-myo-inositol 3,5-bisphosphate → phosphate + 1-phosphatidyl-1D-myo-inositol 3-phosphate | vacuolar membrane | 3.1.3.- | YALI0E33099g and YALI0B22682g | 22345606
lysoPA phosphatase, cytoplasm | H2O + 1-acyl-sn-glycerol 3-phosphate → phosphate + 1-monoglyceride | cytoplasm | - | YALI0F26785g | 22345606
lysoPA phosphatase, Golgi membrane | H2O + 1-acyl-sn-glycerol 3-phosphate → phosphate + 1-monoglyceride | Golgi membrane | 3.1.3.-, 3.1.3.4 | YALI0B14531g | 22345606
PA kinase, vacuolar membrane | ATP + phosphatidate ⇌ ADP + 1,2-diacylglycerol 3-diphosphate | vacuolar membrane | - | - | -
fatty-acid--CoA ligase (octadecadienoate), ER membrane | coenzyme A + ATP + linoleate ⇌ AMP + diphosphate + linoleoyl-CoA | endoplasmic reticulum membrane | - | YALI0D17864g | -
fatty-acid--CoA ligase (octadecadienoate), lipid particle | coenzyme A + ATP + linoleate ⇌ diphosphate + AMP + linoleoyl-CoA | lipid particle | - | YALI0D17864g | -
fatty-acid--CoA ligase (octadecadienoate), peroxisome | ATP + coenzyme A + linoleate ⇌ AMP + diphosphate + linoleoyl-CoA | peroxisome | 6.2.1.3 | YALI0E16016g | -
Propionate Extracellular Transporter | Propionate [extracellular] → Propionate [cytoplasm] | several | - | MFS1 | -
Propionate CoA-transferase | Propionate ⇌ Propionyl-CoA | cytoplasm | - | - | -
Propionyl-CoA transporter [c] - [m] | Propionyl-CoA [cytoplasm] ⇌ propionyl-CoA [mitochondrion] | several | - | - | -
Propionyl-CoA carboxylase | propionyl-CoA + ATP ⇌ (S)-Methylmalonyl-CoA + ADP | mitochondrion | - | - | -
Methylmalonyl-CoA epimerase | (S)-Methylmalonyl-CoA ⇌ (R)-Methylmalonyl-CoA | mitochondrion | - | - | -
(R)-Methylmalonyl-CoA CoA-carbonylmutase | (R)-Methylmalonyl-CoA ⇌ succinyl-CoA | mitochondrion | - | - | -
propanoyl-CoA: electron-transfer flavoprotein 2,3-oxidoreductase | Propionyl-CoA + oxygen ⇌ Propenoyl-CoA + hydrogen peroxide | cytoplasm | - | P06149.3 | -
3-hydroxypropionyl-CoA hydrolyase | Propenoyl-CoA ⇌ 3-hydroxypropionyl-CoA + H2O | cytoplasm | - | - | -
3-hydroxypropionate:CoA ligase (AMP-forming) | 3-hydroxypropionyl-CoA + diphosphate + AMP ⇌ 3-Hydroxypropanoate + coenzyme A + ATP | cytoplasm | - | - | -
3-hydroxypropanoate:NAD+ oxidoreductase | 3-Hydroxypropanoate + NAD ⇌ 3-oxopropanoate + NADH + H+ | cytoplasm | - | - | -
3-Oxopropanoate:NAD+ oxidoreductase (decarboxylating, CoA-acetylating) | 3-oxopropanoate + NAD + coenzyme A ⇌ NADH + H+ + acetyl-CoA + carbon dioxide | cytoplasm | - | - | -
acetyl-CoA transport | acetyl-CoA [cytoplasm] ⇌ acetyl-CoA [nucleus] | several | - | - | -
DGPP phosphatase | H2O + 1,2-diacylglycerol 3-diphosphate → H+ + phosphate + phosphatidate | Golgi membrane | 3.1.3.-, 3.1.3.4 | YALI0B14531g | 22345606
PA kinase, Golgi membrane | ATP + phosphatidate ⇌ ADP + 1,2-diacylglycerol 3-diphosphate | Golgi membrane | - | - | -